One subsystem of AzL1_transposed_filled_constrained (YahyaFarooqi/AntiGEM), a genome-scale metabolic model of Bacillus subtilis subsp. subtilis str. 168: 4 reactions and 4 genes.
The model file names no subsystems; reactions are grouped by the subsystem or pathway that their identifiers have in BiGG, VMH, KEGG or MetaCyc, so a group may be only a fragment of its pathway.

1. Phosphoglycerate dehydrogenase, EC 1.1.1.95
   3-Phospho-D-glycerate + Nicotinamide adenine dinucleotide => 3-Phosphohydroxypyruvate + H+ + Nicotinamide adenine dinucleotide - reduced  (cytosol)
   Genes: serA

2. Phosphoserine transaminase, EC 2.6.1.52
   3-Phosphohydroxypyruvate + L-Glutamate => 2-Oxoglutarate + O-Phospho-L-serine  (cytosol)
   Genes: serC

3. Phosphoserine phosphatase (L-serine), EC 3.1.3.3
   H2O + O-Phospho-L-serine => Phosphate + L-Serine  (cytosol)
   Genes: rsbX

4. Glycine hydroxymethyltransferase, reversible, EC 2.1.2.1
   L-Serine + 5,6,7,8-Tetrahydrofolate => Glycine + H2O + 5,10-Methylenetetrahydrofolate  (cytosol)
   Genes: glyA

Subsystem: Glycine and Serine Metabolism